Nucleotide excision repair - Francisella tularensis subsp. tularensis SCHU S4 NR-28534
KEGG pathway ftq03420
Organism: Francisella tularensis subsp. tularensis SCHU S4 NR-28534 (Prokaryotes > Bacteria > other Gammaproteobacteria > Francisella)
Derived from the reference map by orthology, which does not show that the pathway is active here.
Class: Genetic Information Processing > Replication and repair

[Genes]
- mfd (RO31_0737): transcription-repair coupling factor [K03723; EC 5.6.2.4]
- uvrA (RO31_1534): excinuclease ABC subunit A [K03701]
- uvrB (RO31_1401): excinuclease ABC subunit B [K03702]
- uvrC (RO31_0893): excinuclease ABC subunit C [K03703]
- RO31_0136: uvrD/REP helicase N-terminal domain protein [K03657; EC 5.6.2.4]
- RO31_1272: uvrD/REP helicase N-terminal domain protein [K03657; EC 5.6.2.4]
- ligA (RO31_1623): DNA ligase, NAD-dependent [K01972; EC 6.5.1.2]
